Chloroalkane and chloroalkene degradation in Staphylococcus aureus 08BA02176
Subsystem of Path2Models BMID000000142372, a genome-scale metabolic model of Staphylococcus aureus 08BA02176. It holds 2 reactions and 2 genes.
The model assigns no subsystems; reactions are grouped by the KEGG pathway of their KEGG reaction, so a group may be only a fragment of its pathway. Arrows are two-way because the pipeline did not curate directions.

1. trans-3-Chloro-2-propene-1-ol:NAD+ oxidoreductase (MNXR15972_i), EC 1.1.1.1
   H(+) + NADH(2-) + trans-3-Chloroallyl aldehyde <=> 3-chloroprop-2-en-1-ol + NAD(+)  (intracellular)
   Genes: C248_0137 or C248_0689
   KEGG R05233

2. cis-3-chloro-2-propene-1-ol:NAD+ oxidoreductase (MNXR15973_i), EC 1.1.1.1
   H(+) + NADH(2-) + cis-3-Chloroallyl aldehyde <=> cis-3-chloroprop-2-en-1-ol + NAD(+)  (intracellular)
   Genes: C248_0137 or C248_0689
   KEGG R05234